Reactions with no subsystem in Campylobacter coli H9
Subsystem of AGORA2 Campylobacter coli H9, a genome-scale metabolic model of Campylobacter coli H9, version 2.01. It holds 11 reactions and 6 genes.

reaction | equation | compartment | EC | gene rule | PMID
ATP synthase (four protons for one ATP), periplasmatic | ADP [cytosol] + 4 H+ [periplasm] + phosphate [cytosol] -> ATP [cytosol] + H2O [cytosol] + 3 H+ [cytosol] | several | - | - | -
cytochrome-c oxidase (2 protons) | 2 Ferrocytochrome C + 2 H+ + 0.5 O2 -> 2 Ferricytochrome c + H2O | cytosol | 1.9.3.1 | CCO94_RS04500 or CCO94_RS04495 or CCO94_RS04490 or CCO94_RS04485 | -
cytochrome oxidase bd (menaquinol-8: 2 protons), periplasmatic | 2 H+ [cytosol] + Menaquinol 8 [cytosol] + 0.5 O2 [cytosol] -> H2O [cytosol] + 2 H+ [periplasm] + Menaquinone 8 [cytosol] | several | - | - | -
bio1 | 0.0030965 10-Formyltetrahydrofolate + 0.0030965 2-Demethylmenaquinone 8 + 0.0030965 5-Methyltetrahydrofolate + 0.0030965 acyl carrier protein + 0.025011 Peptidoglycan polymer (n subunits) + 0.0030965 Adenosylcobalamin + 0.42793 L-alanine + 0.0030965 S-Adenosyl-L-methionine + 0.2467 L-arginine + 0.20083 L-asparagine + 0.20083 L-aspartate + 40.1102 ATP + 0.0030965 calcium(2+) + 0.0030965 Chloride + 0.010648 cardiolipin (tetraoctadecanoyl, n-C18:0) + 0.010648 cardiolipin (14-methyl-hexadecanoyl, anteiso-C17) + 0.010648 cardiolipin (15-methyl-hexadecanoyl, iso-C17) + 0.0030965 CoA + 0.0030965 Co2+ + 0.025011 core oligosaccharide lipid A + 0.084104 CTP + 0.0030965 Cu2+ + 0.076147 L-cysteine + 0.022017 dATP + 0.010031 dCTP + 0.010031 dGTP + DNA replication + 0.02504 dTDP-L-rhamnose + 0.022017 dTTP + 0.0030965 FAD + 0.0030965 Fe2+ + 0.0030965 Fe3+ + 0.21909 L-glutamine + 0.21909 L-glutamate + 0.50987 Glycine + 0.0030965 Reduced glutathione + 0.13541 GTP + 35.5403 H2O + 0.079264 L-histidine + 0.2418 L-isoleucine + 0.0030965 potassium + 0.02504 KDO(2)-lipid IV(A) with laurate + 0.37539 L-leucine + 0.28544 L-lysine + 0.1278 L-methionine + 0.0030965 magnesium + 0.0030965 Mn2+ + 0.0030965 Menaquinone 8 + 0.0030965 NAD+ + 0.0030965 NADP+ + 0.010648 phosphatidylethanolamine (dioctadecanoyl, n-C18:0) + 0.010648 Phosphatidylethanolamine (14-methyl-hexadecanoyl, anteiso-C17) + 0.010648 Phosphatidylethanolamine (15-methyl-hexadecanoyl, iso-C17) + 0.010648 Phosphatidylglycerol (dioctadecanoyl, n-C18:0) + 0.010648 Phosphatidylglycerol (14-methyl-hexadecanoyl, anteiso-C17) + 0.010648 Phosphatidylglycerol (15-methyl-hexadecanoyl, iso-C17) + 0.15452 L-phenylalanine + 0.0030965 Protoheme + 0.18435 L-proline + Protein biosynthesis + 0.0030965 Putrescine + 0.0030965 Pyridoxal 5-phosphate + 0.0030965 Ubiquinone-8 + 0.0030965 Riboflavin + RNA transcription + 0.17946 L-serine + 0.0030965 Siroheme + 0.0030965 sulfate + 0.0030965 Spermidine + 0.0030965 5,6,7,8-Tetrahydrofolate + 0.0030965 Thiamine diphosphate + 0.21107 L-threonine + 0.047202 L-tryptophan + 0.12068 L-tyrosine + 0.025011 Undecaprenyl diphosphate + 0.090832 UTP + 0.35223 L-valine + 0.0030965 Zinc -> 0.025011 Peptidoglycan polymer (n-1 subunits) + 40 ADP + 0.0030965 apoprotein + Produced biomass + 0.0030965 Cobinamide + 0.0030965 5,6-Dimethylbenzimidazole + 40 H+ + 39.9969 phosphate + 0.48461 Diphosphate | cytosol | - | - | -
cytochrome oxidase bd (ubiquinol-8: 2 protons), periplasmatic | 2 H+ [cytosol] + 0.5 O2 [cytosol] + Ubiquinol-8 [cytosol] -> H2O [cytosol] + 2 H+ [periplasm] + Ubiquinone-8 [cytosol] | several | - | - | -
flavin reductase (NAD) | H+ + NADH + Riboflavin -> NAD+ + Reduced riboflavin | cytosol | 1.5.1.36, 1.5.1.41 | CCO94_RS01835 | -
hydrogenase (ubiquinone-8: 2 protons), periplasmatic | Hydrogen [cytosol] + 2 H+ [cytosol] + Ubiquinone-8 [cytosol] -> 2 H+ [periplasm] + Ubiquinol-8 [cytosol] | several | - | - | -
NADH dehydrogenase (ubiquinone-8 & 3.5 protons), periplasmatic | 4.5 H+ [cytosol] + NADH [cytosol] + Ubiquinone-8 [cytosol] -> 3.5 H+ [periplasm] + NAD+ [cytosol] + Ubiquinol-8 [cytosol] | several | - | - | -
Nitrate reductase (Ubiquinol-8), periplasmatic | 2 H+ [cytosol] + Nitrate [cytosol] + Ubiquinol-8 [cytosol] -> H2O [cytosol] + 2 H+ [periplasm] + Nitrite [cytosol] + Ubiquinone-8 [cytosol] | several | - | - | -
Nitrate reductase (Menaquinol-8), periplasmatic | 2 H+ [cytosol] + Menaquinol 8 [cytosol] + Nitrate [cytosol] -> H2O [cytosol] + 2 H+ [periplasm] + Menaquinone 8 [cytosol] + Nitrite [cytosol] | several | - | - | -
sn-glycerol 3-phosphate:quinone oxidoreductase | Glycerol 3-phosphate + Chinone <-> Dihydroxyacetone phosphate + Hydroquinone | cytosol | - | FOC43_RS01685 | -

Genes: CCO94_RS04500, CCO94_RS04495, CCO94_RS04490, CCO94_RS04485, CCO94_RS01835, FOC43_RS01685